AGORA2 Bacillus cereus HD73: Phenylpropanoid biosynthesis
Organism: Bacillus cereus HD73
4 reactions and 2 genes.

reaction | equation | compartment | EC | gene rule | PMID
Coniferyl aldehyde:NADP oxidoreductase | Coniferaldehyde + H2O + NADP+ <-> Ferulate + 2 H+ + NADPH | cytosol | - | WP_000547867.1 or IG1_RS02210 | -
Coniferyl aldehyde:NAD oxidoreductase | Coniferaldehyde + H2O + NAD+ <-> Ferulate + 2 H+ + NADH | cytosol | - | IG1_RS02210 or WP_000547867.1 | -
sinapoyl aldehyde:NADP oxidoreductase | H2O + NADP+ + Sinapaldehyde <-> 2 H+ + NADPH + Sinapate | cytosol | - | WP_000547867.1 or IG1_RS02210 | -
sinapoyl aldehyde:NAD oxidoreductase | H2O + NAD+ + Sinapaldehyde <-> 2 H+ + NADH + Sinapate | cytosol | - | IG1_RS02210 or WP_000547867.1 | -

Genes: WP_000547867.1, IG1_RS02210